SRR9275548.asm1 (Gibbons-Lab/2021_microbiome_course_data): Fatty acid activation
Organism: an organism or community that the file does not name
7 reactions and 7 genes.
The model file names no subsystems; reactions are grouped by the subsystem or pathway that their identifiers have in BiGG, VMH, KEGG or MetaCyc, so a group may be only a fragment of its pathway.

1. Fatty acid  CoA ligase  hexadecanoate (FACOAL160), EC 6.2.1.3
   ATP + CoA + Hexadecanoate (n-C16:0) => AMP + Palmitoyl-CoA (n-C16:0CoA) + Diphosphate  (cytosol)
   Genes: k141_1477_27 or k141_1726_10 or k141_289_73 or k141_566_20 or k141_617_64 or k141_722_89 or k141_933_71
   Rhea 30751, 30752; KEGG R01280; MetaNetX MNXR99153

2. Fatty acid  CoA ligase  hexadecenoate (FACOAL161)
   ATP + CoA + Hexadecenoate (n-C16:1) => AMP + Hexadecenoyl-CoA (n-C16:1CoA) + Diphosphate  (cytosol)
   Genes: k141_1477_27 or k141_1726_10 or k141_566_20 or k141_617_64 or k141_722_89 or k141_933_71
   MetaNetX MNXR99156

3. Fatty acid  CoA ligase  octadecanoate (FACOAL180), EC 6.2.1.3
   ATP + CoA + Octadecanoate (n-C18:0) => AMP + Diphosphate + Stearoyl-CoA (n-C18:0CoA)  (cytosol)
   Genes: k141_1477_27 or k141_1726_10 or k141_289_73 or k141_566_20 or k141_617_64 or k141_933_71
   Rhea 33615, 33616; MetaNetX MNXR99164

4. Fatty acid  CoA ligase  octadecenoate (FACOAL181)
   ATP + CoA + Octadecenoate (n-C18:1) => AMP + Octadecenoyl-CoA (n-C18:1CoA) + Diphosphate  (cytosol)
   Genes: k141_1477_27 or k141_1726_10 or k141_566_20 or k141_617_64 or k141_722_89 or k141_933_71
   MetaNetX MNXR99168

5. Fatty-acid--CoA ligase (FACOAL1812)
   ATP + CoA + Vaccenic acid => AMP + Diphosphate + Vaccenyl coenzyme A  (cytosol)
   Genes: k141_1477_27 or k141_1726_10 or k141_566_20
   MetaNetX MNXR99170

6. Linoleic acid:CoA ligase (AMP-forming) (FACOAL1821), EC 6.2.1.3
   ATP + CoA + Linoleic acid (all cis C18:2) n-6 => AMP + Linoleic coenzyme A + Diphosphate  (cytosol)
   Genes: k141_1477_27 or k141_1726_10 or k141_566_20 or k141_617_64 or k141_933_71
   Rhea 33651, 33652; MetaNetX MNXR99175

7. Fatty-acid--CoA ligase (octanoate) (FACOAL80), EC 6.2.1.3
   ATP + CoA + Octanoate (n-C8:0) => AMP + Octanoyl-CoA (n-C8:0CoA) + Diphosphate  (cytosol)
   Genes: k141_1477_27 or k141_1726_10 or k141_566_20 or k141_617_64 or k141_933_71
   Rhea 33631, 33632; MetaNetX MNXR99205